One subsystem of Shigella_1 (cgj-tang/MAMBO_MCMC_run), a genome-scale metabolic model of Shigella flexneri 2a str. 301: 13 reactions and 14 genes.
The model file names no subsystems; reactions are grouped by the subsystem or pathway that their identifiers have in BiGG, VMH, KEGG or MetaCyc, so a group may be only a fragment of its pathway.

1. D-Galactonate hydro-lyase, EC 4.2.1.6
   D-Galactonate → H2O + 2-Dehydro-3-deoxy-D-galactonate  (cytosol_0)
   Genes: ((fig|198214.7.peg.4450) or (fig|198214.7.peg.4451)) or ((fig|198214.7.peg.4451) or (fig|198214.7.peg.4450))

2. ATP:2-dehydro-3-deoxy-galactonokinase, EC 2.7.1.178, 2.7.1.58
   ATP + 2-Dehydro-3-deoxy-D-galactonate ⇌ ADP + H+ + 2-Dehydro-3-deoxy-D-galactonate 6-phosphate  (cytosol_0)
   Genes: fig|198214.7.peg.4448

3. 2 dehydro 3 deoxy D galactonate 6 phosphate D glyceraldehyde 3 phosphate lyase pyruvate forming, EC 4.1.2.21, 4.1.2.55
   2-Dehydro-3-deoxy-D-galactonate 6-phosphate ⇌ Pyruvate + Glyceraldehyde3-phosphate  (cytosol_0)
   Genes: (fig|198214.7.peg.4449) or (fig|198214.7.peg.3677)

4. UDPglucose 4-epimerase, EC 5.1.3.2
   UDP-glucose ⇌ UDP-galactose  (cytosol_0)
   Genes: fig|198214.7.peg.634

5. UTP alpha D galactose 1 phosphate uridylyltransferase, EC 2.7.7.10
   UTP + D-Galactose 1-phosphate ⇌ PPi + UDP-galactose  (cytosol_0)
   Genes: fig|198214.7.peg.635

6. D-Galactose 6-phosphate ketol-isomerase, EC 5.3.1.26
   6-Phospho-D-galactose ⇌ D-Tagatose 6-phosphate  (cytosol_0)
   Genes: (fig|198214.7.peg.68) or (fig|198214.7.peg.67)

7. ATP:D-tagatose-6-phosphate 1-phosphotransferase, EC 2.7.1.11, 2.7.1.144, 2.7.1.56
   ATP + D-Tagatose 6-phosphate ⇌ ADP + H+ + D-Tagatose 1,6-biphosphate  (cytosol_0)
   Genes: ((fig|198214.7.peg.2698) and unknown gene) or (fig|198214.7.peg.4706) or (fig|198214.7.peg.636)

8. Galactitol-1-phosphate:NAD oxidoreductase, EC 1.1.1.-, 1.1.1.251
   NAD + Galactitol 1-phosphate ⇌ NADH + H+ + D-Tagatose 6-phosphate  (cytosol_0)
   Genes: (fig|198214.7.peg.2565) or (fig|198214.7.peg.2565)

9. a-galactosidase (stachyose), EC 3.2.1.22
   H2O + Stachyose → Galactose + Melitose  (cytosol_0)
   Genes: fig|198214.7.peg.4838

10. melibiose galactohydrolase, EC 3.2.1.22
   H2O + Melibiose ⇌ D-Glucose + Galactose  (cytosol_0)
   Genes: fig|198214.7.peg.4838

11. ATP:D-galactose 1-phosphotransferase, EC 2.7.1.6
   ATP + Galactose ⇌ ADP + H+ + D-Galactose 1-phosphate  (cytosol_0)
   Genes: fig|198214.7.peg.636

12. Raffinose galactohydrolase, EC 3.2.1.22
   H2O + Melitose → Sucrose + Galactose  (cytosol_0)
   Genes: fig|198214.7.peg.4838

13. rxn03838, EC 3.2.1.22
   H2O + Manninotriose → Galactose + Melibiose  (cytosol_0)
   Genes: fig|198214.7.peg.4838

Subsystem: Galactose metabolism